EMBL GEMs Butyricimonas synergistica DSM 23225: Fatty acid activation
Organism: Butyricimonas synergistica DSM 23225
3 reactions and 1 gene.
The model file names no subsystems; reactions are grouped by the subsystem or pathway that their identifiers have in BiGG, VMH, KEGG or MetaCyc, so a group may be only a fragment of its pathway.

reaction | equation | compartment | EC | gene rule | PMID
FACOAL160: Fatty acid  CoA ligase  hexadecanoate | ATP + CoA + Hexadecanoate (n-C16:0) -> AMP + Palmitoyl-CoA (n-C16:0CoA) + Diphosphate | cytosol | 6.2.1.3 | WP_018337440.1 | -
FACOAL161: Fatty acid  CoA ligase  hexadecenoate | ATP + CoA + Hexadecenoate (n-C16:1) -> AMP + Hexadecenoyl-CoA (n-C16:1CoA) + Diphosphate | cytosol | - | WP_018337440.1 | -
FACOAL181: Fatty acid  CoA ligase  octadecenoate | ATP + CoA + Octadecenoate (n-C18:1) -> AMP + Octadecenoyl-CoA (n-C18:1CoA) + Diphosphate | cytosol | - | WP_018337440.1 | -